Ubiquinone and other terpenoid-quinone biosynthesis in Leuconostoc kimchii IMSNU 11154
Subsystem of KBase model GCF_000092505.1, a genome-scale metabolic model of Leuconostoc kimchii IMSNU 11154. It holds 15 reactions and 10 genes.
The model file names no subsystems; reactions are grouped by the subsystem or pathway that their identifiers have in BiGG, VMH, KEGG or MetaCyc, so a group may be only a fragment of its pathway.

- 2-Oxoglutarate + L-Tyrosine <=> L-Glutamate + p-hydroxyphenylpyruvate in the cytosol. L-Tyrosine:2-oxoglutarate aminotransferase (EC 2.6.1.1, 2.6.1.5, 2.6.1.57), encoded by (LKI_RS09615 and LKI_RS05040 and LKI_RS01795) or LKI_RS08680. KEGG R00734.
- Chorismate <=> Isochorismate in the cytosol. Chorismate hydroxymutase (EC 5.4.4.2, 5.4.99.6), encoded by LKI_RS01390 or LKI_RS01390. KEGG R01717.
- 2-Oxoglutarate + H+ + Isochorismate => CO2 + 2-Succinyl-5-enolpyruvyl-6-hydroxy-3-cyclohexene-1-carboxylate in the cytosol. 2-succinyl-5-enolpyruvyl-6-hydroxy-3-cyclohexene-1-carboxylate synthase (EC 2.2.1.9), encoded by LKI_RS01385. KEGG R08165.
- 2-Succinyl-5-enolpyruvyl-6-hydroxy-3-cyclohexene-1-carboxylate => Pyruvate + SHCHC in the cytosol. 2-succinyl-6-hydroxy-2,4-cyclohexadiene-1-carboxylate synthase (EC 4.2.99.20), encoded by LKI_RS01380. KEGG R08166.
- SHCHC => H2O + Succinylbenzoate in the cytosol. (1R,6R)-6-hydroxy-2-succinylcyclohexa-2,4-diene-1-carboxylate hydrolyase (2-succinylbenzoate-forming) (EC 4.2.1.113), encoded by LKI_RS01375. KEGG R04031.
- ATP + CoA + Succinylbenzoate => PPi + AMP + H+ + Succinylbenzoyl-CoA in the cytosol. O-Succinylbenzoate:CoA ligase (AMP-forming) (EC 6.2.1.26), encoded by LKI_RS06260. KEGG R04030.
- Succinylbenzoyl-CoA => CoA + 1-4-Dihydroxy-2-naphthoate in the cytosol. O-Succinylbenzoyl-CoA 1,4-dihydroxy-2-naphthoate-lyase (EC 4.1.3.36), encoded by LKI_RS03325. KEGG R04150.
- H+ + Succinylbenzoyl-CoA => H2O + 1,4-Dihydroxy-2-naphthoyl-CoA in the cytosol. 4-(2-carboxyphenyl)-4-oxobutanoyl-CoA dehydratase (cyclizing) (EC 4.1.3.36), encoded by LKI_RS03325. KEGG R07263.
- Chorismate => Pyruvate + 4-Hydroxybenzoate in the cytosol. chorismate pyruvate-lyase (4-hydroxybenzoate-forming) (EC 4.1.3.40), no gene assigned. KEGG R01302.
- 4-Hydroxybenzoate + Farnesylfarnesylgeraniol => PPi + H+ + 3-Octaprenyl-4-hydroxybenzoate in the cytosol. all-trans-octaprenyl-diphosphate:4-hydroxybenzoate 3-octaprenyltransferase (EC 2.5.1.-, 2.5.1.39), no gene assigned. KEGG R05615.
- H+ + 3-Octaprenyl-4-hydroxybenzoate => CO2 + 2-Octaprenylphenol in the cytosol. 3-octaprenyl-4-hydroxybenzoate carboxy-lyase (EC 4.1.1.-), no gene assigned. KEGG R04986.
- S-Adenosyl-L-methionine + 2-Octaprenyl-6-hydroxyphenol => S-Adenosyl-homocysteine + H+ + 2-Octaprenyl-6-methoxyphenol in the cytosol. S-adenosyl-L-methionine:3-(all-trans-octaprenyl)benzene-1,2-diol 2-O-methyltransferase (EC 2.1.1.222), no gene assigned. KEGG R04988.
- S-Adenosyl-L-methionine + 2-Octaprenyl-6-methoxy-1,4-benzoquinone => S-Adenosyl-homocysteine + H+ + 2-Octaprenyl-3-methyl-6-methoxy-1,4-benzoquinone in the cytosol. rxn03397_c0 (EC 2.1.1.201), no gene assigned. KEGG R04990.
- NADPH + O2 + H+ + 2-Octaprenyl-3-methyl-6-methoxy-1,4-benzoquinone => H2O + NADP + 2-Octaprenyl-3-methyl-5-hydroxy-6-methoxy-1,4-benzoquinone in the cytosol. 2-Octaprenyl-3-methyl-6-methoxy-1,4-benzoquinone ,NADPH2:oxygen oxidoreductase (EC 1.14.13.-), no gene assigned. KEGG R06146.
- S-Adenosyl-L-methionine + 2-Octaprenyl-3-methyl-5-hydroxy-6-methoxy-1,4-benzoquinone => S-Adenosyl-homocysteine + H+ + Ubiquinone-8 in the cytosol. 3-demethylubiquinone-9 3-o-methyltransferase (EC 2.1.1.64), no gene assigned. KEGG R05614.

Genes: LKI_RS03325, LKI_RS01380, LKI_RS09615, LKI_RS05040, LKI_RS01795, LKI_RS08680, LKI_RS01385, LKI_RS06260, LKI_RS01390, LKI_RS01375